One subsystem of Path2Models BMID000000140631, a genome-scale metabolic model of Blattabacterium sp. subsp. Periplaneta americana (strain BPLAN): 2 reactions and 3 genes.
The model assigns no subsystems; reactions are grouped by the KEGG pathway of their KEGG reaction, so a group may be only a fragment of its pathway. Arrows are two-way because the pipeline did not curate directions.

- 2 H(+) + 2-oxoadipate(2-) + Enzyme N6-(lipoyl)lysine <=> CO(2) + [Dihydrolipoyllysine-residue succinyltransferase] S-glutaryldihydrolipoyllysine in the intracellular. 2-Oxoadipate:lipoamde 2-oxidoreductase(decarboxylating and acceptor-succinylating) (EC 1.2.4.2), encoded by BPLAN_044. KEGG R01940.
- dihydrolipoylprotein + glutaryl-CoA(5-) <=> CoA + [Dihydrolipoyllysine-residue succinyltransferase] S-glutaryldihydrolipoyllysine in the intracellular. Glutaryl-CoA:dihydrolipoamide S-succinyltransferase (EC 2.3.1.61), encoded by BPLAN_005 or BPLAN_045. KEGG R02571.

Subsystem: Lysine degradation